AGORA2 Escherichia coli CB7326: genome-scale metabolic model of Escherichia coli CB7326 (version 2.01)
AGORA2 reconstructs the metabolism of human-associated microbes: drafts from KBase/ModelSEED refined with the DEMETER pipeline (Heinken et al. 2023, PMID 36658342).

The model has 3583 reactions, 3133 metabolites and 1393 genes. Metabolites by compartment: cytosol 2023, extracellular space 555, periplasm 555.

Subsystems (reactions, genes):
- Transport, periplasmatic: 1140, 0
- Exchange/demand reaction: 575, 118
- Glycerophospholipid metabolism: 205, 77
- Drug metabolism: 184, 5
- Fatty acid synthesis: 132, 13
- Nucleotide interconversion: 86, 72
- Arginine and proline metabolism: 45, 73
- Cell wall biosynthesis: 39, 37
- Reactions with no subsystem: 39, 21
- Glycolysis/gluconeogenesis: 37, 62
- Xenobiotics metabolism: 37, 40
- Pyruvate metabolism: 35, 68
- Phenylalanine metabolism: 33, 36
- Valine, leucine, and isoleucine metabolism: 32, 35
- Fructose and mannose metabolism: 32, 56
- Methionine and cysteine metabolism: 30, 42
- Lipopolysaccharide biosynthesis: 30, 34
- Pentose phosphate pathway: 29, 39
- Folate metabolism: 29, 34
- Ubiquinone and other terpenoid-quinone biosynthesis: 28, 18
- Pentose and glucuronate interconversions: 27, 44
- Starch and sucrose metabolism: 27, 28
- Citric acid cycle: 24, 36
- Flavonoid, isoflavonoid, and polyphenol metabolism: 24, 21
- Pyrimidine synthesis: 23, 22
- Lysine metabolism: 21, 23
- Fatty acid oxidation: 21, 21
- Vitamin B12 metabolism: 21, 16
- Glycine, serine, alanine, and threonine metabolism: 21, 32
- NAD metabolism: 20, 26
- Terpenoid backbone biosynthesis: 20, 17
- Biotin metabolism: 19, 13
- Propanoate metabolism: 18, 30
- Tryptophan metabolism: 18, 25
- Aminosugar metabolism: 18, 30
- Peptide metabolism: 18, 11
- Purine catabolism: 17, 25
- Miscellaneous: 17, 32
- Histidine metabolism: 17, 21
- Pyrimidine catabolism: 16, 18
- Glyoxylate and dicarboxylate metabolism: 16, 34
- Vitamin B6 metabolism: 15, 21
- Vitamin B2 metabolism: 15, 20
- Thiamine metabolism: 15, 22
- Galactose metabolism: 15, 21
- Alanine and aspartate metabolism: 14, 19
- CoA synthesis: 13, 12
- Purine synthesis: 13, 13
- Sphingolipid metabolism: 13, 8
- Glutathione metabolism: 12, 24
- Glutamate metabolism: 12, 25
- Sulfur metabolism: 11, 19
- Inositol phosphate metabolism: 11, 10
- Tyrosine metabolism: 9, 15
- Urea cycle: 9, 19
- Heme synthesis: 9, 11
- Ascorbate and aldarate metabolism: 8, 13
- Butanoate metabolism: 8, 7
- Beta-alanine metabolism: 8, 19
- N-glycan degradation: 8, 9
- Nitrogen metabolism: 7, 6
- Bile acid metabolism: 6, 2
- Plant polysaccharide degradation: 6, 5
- Nucleotide sugar metabolism: 6, 10
- Others: 6, 8
- Methane metabolism: 5, 6
- Cholesterol metabolism: 5, 6
- O-glycan degradation: 5, 3
- Naphthalene degradation: 5, 3
- Unassigned: 5, 8
- Aminobenzoate degradation: 4, 7
- Nucleotide salvage pathway: 4, 6
- Phenylpropanoid biosynthesis: 4, 2
- Squalene and cholesterol synthesis: 4, 7
- Geraniol degradation: 4, 8
- Vitamin A metabolism: 4, 9
- Fluorobenzoate degradation: 3, 1
- Benzoate degradation: 3, 2
- Tetrahydrobiopterin metabolism: 3, 2
- Primary amine metabolism: 3, 4
- Fatty acid biosynthesis: 3, 2
- Taurine and hypotaurine metabolism: 3, 7
- ROS detoxification: 3, 12
- Polycyclic aromatic hydrocarbon degradation: 2, 1
- Zeatin biosynthesis: 2, 2
- Toluene degradation: 2, 3
- Atrazine degradation: 2, 2
- Oxidative phosphorylation: 2, 3
- Steroid metabolism: 2, 4
- Biosynthesis of siderophore group nonribosomal peptides: 2, 3
- Polyketide sugar unit biosynthesis: 2, 2
- Diterpenoid biosynthesis: 2, 1
- tRNA Charging: 2, 3
- Bile acid synthesis: 2, 7
- Histone phosphorylation: 2, 5
- Limonene and pinene degradation: 2, 2
- CoA catabolism: 2, 3
- Isoquinoline alkaloid biosynthesis: 2, 3
- Selenoamino acid metabolism: 2, 4
- Carbon fixation pathways in prokaryotes: 1, 4
- Glycine, serine and threonine metabolism: 1, 1
- Transport, extracellular: 1, 0
- C5-branched dibasic acid metabolism: 1, 2
- Nicotine degradation: 1, 1
- Heparan sulfate degradation: 1, 2
- Glycosphingolipid metabolism: 1, 2
- Arachidonic acid metabolism: 1, 2
- D-Arginine and D-ornithine metabolism: 1, 2
- Cyanoamino acid metabolism: 1, 2
- Lipoate metabolism: 1, 1
- Carbon fixation in photosynthetic organisms: 1, 1